ModelinRefCondition_2ahhmp_c (bgoli/cbmpy-dev): Methionine Metabolism
Organism: an organism or community that the file does not name
5 reactions.
The model file names no subsystems; reactions are grouped by the subsystem or pathway that their identifiers have in BiGG, VMH, KEGG or MetaCyc, so a group may be only a fragment of its pathway.

1. homoserine O-trans-acetylase (HSERTA), EC 2.3.1.31
   Acetyl-CoA + L-Homoserine -> CoA + O Acetyl L homoserine  (cytosol)

2. adenosylhomocysteinase (AHCi), EC 3.3.1.1
   H2O + S-Adenosyl-L-homocysteine -> Adenosine + L-Homocysteine  (cytosol)

3. methionine synthase irreversible (METS), EC 2.1.1.13
   L-Homocysteine + 5-Methyltetrahydrofolate -> H+ + 5,6,7,8-Tetrahydrofolate + L-Methionine  (cytosol)

4. methionine adenosyltransferase (METAT), EC 2.5.1.6
   ATP + H2O + L-Methionine -> Diphosphate + Phosphate + S-Adenosyl-L-methionine  (cytosol)

5. cystathionine b-lyase (CYSTL), EC 4.4.1.8
   H2O + L-Cystathionine -> Pyruvate + L-Homocysteine + Ammonium  (cytosol)